One subsystem of SRR9206389.asm1 (Gibbons-Lab/2021_microbiome_course_data), a genome-scale metabolic model of an organism or community that the file does not name: 11 reactions and 3 genes.
The model file names no subsystems; reactions are grouped by the subsystem or pathway that their identifiers have in BiGG, VMH, KEGG or MetaCyc, so a group may be only a fragment of its pathway.

1. TNT nitroreductase 4 Hydroxylamino 2 6 dinitrotoluene
   H+ + 2 NADPH + 2 4 6 Trinitrotoluene → 4 Hydroxylamino 2 6 dinitrotoluene + H2O + 2 NADP+  (cytosol)
   Genes: k141_38_134

2. 2 4 6 dinitrotoluene meisenheimer dihydrideTNT derived hydroxylamines condensation
   4 Hydroxylamino 2 6 dinitrotoluene + 2 4 6 trinitrotoluene Meisenheimer dihydride complex → N N bis 3 5 dinitrotolyl amine + H2O + Nitrite  (cytosol)
   Genes: none (spontaneous)

3. N N bis 3 5 dinitrotolyl  amine extrusion pump
   N N bis 3 5 dinitrotolyl amine [cytosol] + H+ [periplasm] → N N bis 3 5 dinitrotolyl amine [extracellular space] + H+ [cytosol]
   Genes: k141_35_130 and k141_40_44

4. TNT nitroreductase 4 Hydroxylamino 2 6 dinitrotoluene
   H+ + 2 NADH + 2 4 6 Trinitrotoluene → 4 Hydroxylamino 2 6 dinitrotoluene + H2O + 2 NAD+  (cytosol)
   Genes: k141_38_134

5. TNT nitroreductase 2 Hydroxylamino 4 6 dinitrotoluene
   H+ + 2 NADPH + 2 4 6 Trinitrotoluene → 2 Hydroxylamino 4 6 dinitrotoluene + H2O + 2 NADP+  (cytosol)
   Genes: k141_38_134

6. 2 4 6 dinitrotoluene meisenheimer dihydrideTNT derived hydroxylamines condensation
   2 Hydroxylamino 4 6 dinitrotoluene + 2 4 6 trinitrotoluene Meisenheimer dihydride complex → N 2 methyl 3 5 dinitrophenyl 4 methyl 3 5 dinitroaniline + H2O + Nitrite  (cytosol)
   Genes: none (spontaneous)

7. N  2 methyl 3 5 dinitrophenyl  4 methyl 3 5 dinitroaniline extrusion pump
   N 2 methyl 3 5 dinitrophenyl 4 methyl 3 5 dinitroaniline [cytosol] + H+ [periplasm] → N 2 methyl 3 5 dinitrophenyl 4 methyl 3 5 dinitroaniline [extracellular space] + H+ [cytosol]
   Genes: k141_35_130 and k141_40_44

8. TNT nitroreductase 2 Hydroxylamino 4 6 dinitrotoluene
   H+ + 2 NADH + 2 4 6 Trinitrotoluene → 2 Hydroxylamino 4 6 dinitrotoluene + H2O + 2 NAD+  (cytosol)
   Genes: k141_38_134

9. TNT nitroreductase Meisenheimer monohydride complex forming
   H+ + NADPH + 2 2 4 6 Trinitrotoluene → NADP+ + 2 2 4 6 Trinitrotoluene Meisenheimer monohydride complex  (cytosol)

10. TNT nitroreductase Meisenheimer dihydride complex forming
   H+ + NADPH + 2 2 4 6 Trinitrotoluene Meisenheimer monohydride complex → NADP+ + 2 2 4 6 trinitrotoluene Meisenheimer dihydride complex  (cytosol)

11. 2 4 6 trinitrotoluene extrusion pump
   H+ [periplasm] + 2 4 6 Trinitrotoluene [cytosol] → H+ [cytosol] + 2 4 6 Trinitrotoluene [extracellular space]
   Genes: k141_35_130 and k141_40_44

Subsystem: Xenobiotic tolerance